Path2Models BMID000000141912: Penicillin and cephalosporin biosynthesis
Organism: Chlorobaculum parvum (strain NCIB 8327)
1 reaction and 1 gene.
The model assigns no subsystems; reactions are grouped by the KEGG pathway of their KEGG reaction, so a group may be only a fragment of its pathway. Arrows are two-way because the pipeline did not curate directions.

reaction | equation | compartment | EC | gene rule | PMID
Penicillin hydrolase | H2O + penicillin <=> penicilloic acid | intracellular | 3.5.2.6 | Cpar_0567 | -